A KEGG organism pathway
Organism: Aminobacter sp. MDW-2 (Prokaryotes > Bacteria > Alphaproteobacteria > Aminobacter)
Genes are placed on KEGG's reference pathway by orthology. The organism may not use every step.
Only part of this genome's gene assignments is listed here.

Reactions:
- N-Acetyl-alpha-D-glucosamine 1-phosphate => UDP-N-acetyl-alpha-D-glucosamine. UTP + N-Acetyl-alpha-D-glucosamine 1-phosphate <=> Diphosphate + UDP-N-acetyl-alpha-D-glucosamine (R00416, EC 2.7.7.23). Catalysed by bifunctional UDP-N-acetylglucosamine pyrophosphorylase / glucosamine-1-phosphate N-acetyltransferase: glmU (H5P29_19420).

The pathway described above: O-Antigen nucleotide sugar biosynthesis - Aminobacter sp. MDW-2
KEGG pathway amiw00541
Class: Metabolism > Glycan biosynthesis and metabolism
